AGORA 1.03 Lactobacillus amylovorus GRL 1112, a genome-scale metabolic model of Lactobacillus amylovorus GRL 1112: subsystems with one or two reactions

- 2-Hydroxymuconate ⇌ 4-Oxalocrotonate in the cytosol. 4-oxalocrotonate tautomerase, encoded by g.3001.peg.675.
- 2-Carboxy-2,5-dihydro-5-oxofuran-2-acetate + H+ → 5-Oxo-4,5-dihydrofuran-2-acetate + CO2 in the cytosol. 4-carboxymuconolactone decarboxylase (EC 4.1.1.44), encoded by g.3001.peg.1141.
Subsystem: Benzoate degradation

- 4-Aminobutanal + H2O + NAD+ → 4-Aminobutanoate + 2 H+ + NADH in the cytosol. Aminobutyraldehyde Dehydrogenase (EC 1.2.1.-, 1.2.1.19, 1.2.1.3), encoded by g.3001.peg.2047.
Subsystem: beta-Alanine metabolism

- L-cysteinylglycine + H2O → L-cysteine + Glycine in the cytosol. Alanyl Aminopeptidase (Cys-Gly) (EC 3.4.11.1, 3.4.11.2, 3.4.11.23), encoded by g.3001.peg.1251 or g.3001.peg.337.
- L-cysteinylglycine + L-glutamate(1-) → Reduced glutathione + H2O in the cytosol. Gamma-glutamyltransferase, encoded by unknown gene.
Subsystem: Glutathione metabolism

- N-Formimidoyl-L-glutamate + H2O + H+ → Formamide + L-glutamate(1-) in the cytosol. formimidoylglutamase (EC 3.5.3.8), encoded by g.3001.peg.442.
- H+ + L-histidine → CO2 + histamium in the cytosol. Histidine Decarboxylase (EC 4.1.1.22, 4.1.1.28), encoded by g.3001.peg.610.
Subsystem: Histidine metabolism

- dTTP + D-Glucose 1-phosphate + H+ → dTDP-glucose(2-) + Diphosphate in the cytosol. Glucose-1-Phosphate Thymidylyltransferase (EC 2.7.7.24), encoded by g.3001.peg.811.
- dTDP-glucose(2-) → dTDP-4-dehydro-6-deoxy-alpha-D-glucose(2-) + H2O in the cytosol. DTDPglucose 4, 6-Dehydratase (EC 4.2.1.46), encoded by g.3001.peg.902.
Subsystem: Nucleotide sugar metabolism

- D-Galactarate → 5-Dehydro-4-deoxy-D-glucarate + H2O in the cytosol. galactarate dehydratase (EC 4.2.1.42), encoded by g.3001.peg.902.
Subsystem: Ascorbate and aldarate metabolism

- D-Glutamate ⇌ L-glutamate(1-) in the cytosol. glutamate racemase (EC 5.1.1.3), encoded by 695560.3.peg.449.
- ATP + L-glutamate(1-) + Ammonium → ADP + L-glutamine + H+ + phosphate in the cytosol. Glutamine Synthetase (EC 6.3.1.2), encoded by 695560.3.peg.1658.
Subsystem: Glutamate metabolism

- ATP + L-glutamate(1-) + tRNA (Glu) → AMP + L-Glutamyl-tRNA(Glu) + Diphosphate in the cytosol. Glutamyl-tRNA synthetase (EC 6.1.1, 6.1.1.17, 6.1.1.24), encoded by g.3001.peg.1446.
Subsystem: tRNA Charging

- GTP + H2O → 7,8-dihydroneopterin 3-triphosphate(4-) + Formate + H+ in the cytosol. GTP Cyclohydrolase I (EC 3.5.4.16), no gene assigned.
Subsystem: Tetrahydrobiopterin metabolism

- CO2 + H2O ⇌ H+ + Bicarbonate in the cytosol. Carboxylic Acid Dissociation, no gene assigned.
- H2O + triphosphate(5-) → H+ + phosphate + Diphosphate in the cytosol. Inorganic Triphosphatase (EC 3.6.1.25), no gene assigned.
Subsystem: Miscellaneous

- GT1b + H2O → N-acetylneuraminate + GD1b in the cytosol. Sialidase, Cytosol (Neu2), encoded by g.3001.peg.2011 or g.3001.peg.2031.
Subsystem: O-Glycan degradation

- H+ + NADPH + Nitrate → H2O + NADP+ + Nitrite in the cytosol. nitrate reductase NADPH, encoded by g.3001.peg.1406.
Subsystem: Nitrogen metabolism

- H+ + Oxaloacetate → CO2 + pyruvate in the cytosol. Oxaloacetate Decarboxylase (EC 1.1.1.38, 1.1.1.40, 4.1.1.3), encoded by g.3001.peg.917.
- ATP + D-glycerate → 3-Phospho-D-glycerate + ADP + H+ in the cytosol. ATP:(R)-Glycerate 3-Phosphotransferase Ec:2.7.1.31, encoded by g.3001.peg.1901 or g.3001.peg.584.
Subsystem: Unassigned

- H2O + Diphosphate → H+ + 2 phosphate in the cytosol. Inorganic Diphosphatase (EC 3.6.1.1), encoded by g.3001.peg.802.
Subsystem: Oxidative phosphorylation

- NAD+ + All-trans-Retinol ⇌ H+ + NADH + All-trans-Retinal in the cytosol. Retinol Dehydrogenase (All-Trans) (EC 1.1.1.1, 1.1.1.105), encoded by g.3001.peg.649 or g.3001.peg.1862 or g.3001.peg.2055.
Subsystem: Vitamin A metabolism

- H2O + NAD+ + Succinic semialdehyde ⇌ 2 H+ + NADH + Succinate in the cytosol. succinate-semialdehyde dehydrogenase (NAD), reversible, encoded by g.3001.peg.175.
- H2O + NADP+ + Succinic semialdehyde ⇌ 2 H+ + NADPH + Succinate in the cytosol. succinate-semialdehyde dehydrogenase (NADP), reversible, encoded by g.3001.peg.175.
Subsystem: Butanoate metabolism

- Hydrogen peroxide + Reduced thioredoxin → 2 H2O + Oxidized thioredoxin in the cytosol. hydrogen peroxide reductase (thioredoxin) (EC 1.11.1.15, 1.11.1.16), encoded by g.3001.peg.1672.
Subsystem: ROS detoxification

- H2O + Peptide-L-methionine + Oxidized thioredoxin ⇌ Peptide-L-methionine (R)-S-oxide + Reduced thioredoxin in the cytosol. Peptide-methionine thioredoxin-disulfide S-oxidoreductase, encoded by g.3001.peg.279.
Subsystem: Others

- H+ + NADPH + Oxidized thioredoxin ⇌ NADP+ + Reduced thioredoxin in the cytosol. Thioredoxin reductase (EC 1.8.1.9), encoded by g.3001.peg.1439 or g.3001.peg.1626.
- 2 Reduced glutathione + thiosulfate(2-) ⇌ Oxidized glutathione + Hydrogen sulfide + Sulfite in the cytosol. Thiosulfate thiol sulfurtransferase, encoded by g.3001.peg.1513 or g.3001.peg.1004.
Subsystem: Sulfur metabolism

- N-[(R)-pantothenoyl]-L-cysteinate + ATP ⇌ N-((R)-4-Phosphopantothenoyl)-L-cysteine + ADP + H+ in the cytosol. ATP:Pantothenate 4-Phosphotransferase (EC 2.7.1.33), encoded by g.3001.peg.776.
Subsystem: CoA catabolism

- NAD+ + 5beta-cholestane-3alpha,7alpha,26-triol ⇌ H+ + NADH + 3alpha,7alpha-dihydroxy-5beta-cholestan-26-al in the cytosol. Alcohol Dehydrogenase Bile Acid Biosynthesis, encoded by g.3001.peg.2055 or g.3001.peg.1862 or g.3001.peg.649.
Subsystem: Bile acid synthesis